SRR9205966.asm1 (Gibbons-Lab/2021_microbiome_course_data): Pentose phosphate pathway
Organism: an organism or community that the file does not name
12 reactions and 10 genes.
The model file names no subsystems; reactions are grouped by the subsystem or pathway that their identifiers have in BiGG, VMH, KEGG or MetaCyc, so a group may be only a fragment of its pathway.

- D-Glucose 6-phosphate + NADP+ <-> 6-phospho-D-glucono-1,5-lactone + H+ + NADPH in the cytosol. Glucose 6-phosphate dehydrogenase (EC 1.1.1.363, 1.1.1.49), no gene assigned.
- 6-phospho-D-glucono-1,5-lactone + H2O -> 6-Phospho-D-gluconate + H+ in the cytosol. 6-phosphogluconolactonase (EC 3.1.1.31), encoded by k141_14_5.
- 6-Phospho-D-gluconate -> 2-Dehydro-3-deoxy-D-gluconate 6-phosphate + H2O in the cytosol. 6-phosphogluconate dehydratase (EC 4.2.1.12), encoded by k141_37_31.
- 2-Dehydro-3-deoxy-D-gluconate 6-phosphate -> Glyceraldehyde 3-phosphate + Pyruvate in the cytosol. 2-dehydro-3-deoxy-phosphogluconate aldolase (EC 4.1.2.14, 4.1.2.55), no gene assigned.
- Glyceraldehyde 3-phosphate + Sedoheptulose 7-phosphate <-> D-Erythrose 4-phosphate + D-Fructose 6-phosphate in the cytosol. Transaldolase (EC 2.2.1.2), encoded by k141_53_1.
- Sedoheptulose 1,7-bisphosphate <-> Dihydroxyacetone phosphate + D-Erythrose 4-phosphate in the cytosol. Sedoheptulose 1,7-bisphosphate D-glyceraldehyde-3-phosphate-lyase (EC 4.1.2.13), encoded by k141_64_50.
- D-Erythrose 4-phosphate + D-Xylulose 5-phosphate <-> D-Fructose 6-phosphate + Glyceraldehyde 3-phosphate in the cytosol. Transketolase (EC 2.2.1.1), encoded by k141_76_40.
- Alpha-D-Ribose 5-phosphate + D-Xylulose 5-phosphate <-> Glyceraldehyde 3-phosphate + Sedoheptulose 7-phosphate in the cytosol. Transketolase (EC 2.2.1.1), encoded by k141_76_40.
- ATP + Sedoheptulose 7-phosphate -> ADP + H+ + Sedoheptulose 1,7-bisphosphate in the cytosol. Phosphofructokinase (s7p) (EC 2.7.1.11), encoded by k141_1_85 or k141_49_144.
- D-Glucose 6-phosphate <-> Beta D glucose 6 phosphate in the cytosol. Glucose 6 phosphate isomerase (EC 5.1.3.15, 5.3.1.9), encoded by k141_1_188.
- Alpha-D-Ribose 5-phosphate <-> D-Ribulose 5-phosphate in the cytosol. Ribose-5-phosphate isomerase (EC 5.3.1.6), encoded by k141_30_46.
- D-Ribulose 5-phosphate <-> D-Xylulose 5-phosphate in the cytosol. Ribulose 5-phosphate 3-epimerase (EC 5.1.3.1), encoded by k141_30_17.

Genes: k141_37_31, k141_64_50, k141_1_188, k141_1_85, k141_49_144, k141_14_5, k141_30_17, k141_30_46, k141_53_1, k141_76_40